A KEGG organism pathway
Organism: Arthrobacter sp. Rue61a (Prokaryotes > Bacteria > Actinomycetota > Arthrobacter)
Projected from a reference pathway through KEGG orthologs, so not all of it need apply to this organism.

Genes:
* arc (ARUE_c23290): proteasome-associated ATPase Arc [K13527]
* prcA (ARUE_c23330): proteasome subunit alpha [K03432; EC 3.4.25.1]
* prcB (ARUE_c23320): proteasome subunit beta [K03433; EC 3.4.25.1]

This pathway is Proteasome - Arthrobacter sp. Rue61a.
KEGG pathway arr03050
Class: Genetic Information Processing > Folding, sorting and degradation
